Aminobenzoate degradation in Psychroflexus torquis (strain ATCC 700755 / ACAM 623)
Subsystem of Path2Models BMID000000142703, a genome-scale metabolic model of Psychroflexus torquis (strain ATCC 700755 / ACAM 623). It holds 3 reactions and 3 genes.
The model assigns no subsystems; reactions are grouped by the KEGG pathway of their KEGG reaction, so a group may be only a fragment of its pathway. Arrows are two-way because the pipeline did not curate directions.

1. 4-Nitrophenyl phosphate phosphohydrolase (MNXR6332_i), EC 3.1.3.1, 3.1.3.2, 3.1.3.41
   H2O + 4-nitrophenyl phosphate <-> H(+) + 4-nitrophenolate + phosphate  (intracellular)
   Genes: P700755_000537

2. Acylamide aminohydrolase (MNXR9831_i), EC 3.5.1.13, 3.5.1.4, 3.5.5.1
   H2O + benzamide <-> NH4(+) + benzoate  (intracellular)
   Genes: P700755_000620

3. (S)-3-Hydroxybutanoyl-CoA hydro-lyase (MNXR1863_i), EC 4.2.1.-, 4.2.1.116, 4.2.1.17, 4.2.1.55
   H2O + crotonoyl-CoA(4-) <-> (S)-3-hydroxybutanoyl-CoA(4-)  (intracellular)
   Genes: P700755_002103